Cardiolipin Biosynthesis CL(14:1(11Z)/18:0/18:1(11Z)/20:1(11Z)) (SMP0009391, PW010249)

Organism: Saccharomyces cerevisiae
Category: Metabolite Pathway / Metabolic

Description:
The biosynthesis of cardiolipin (CL) begins in the endoplasmic reticulum. Glycerone phosphate interacts with an NADPH resulting in the release of NADP and glycerol 3-phosphate. Glycerol 3-phosphate reacts with glycerol-3-phosphate O-acyltransferase resulting in the release of 1-acyl-sn-glycerol 3-phosphate (lysophosphatidic acid or LysoPA). The resulting compound reacts with an acyl-CoA via lysophosphatidate acyltransferase, resulting in the release of a phosphatidic acid (PA or 1,2-diacyl-sn-glycerol 3-phosphate). Phosphatidic acid is transported to the mitochondrial outer membrane. Once in, it gets transported into the mitochondrial inner membrane. The phosphatidic acid reacts with cytidine triphosphate through a phosphatidate cytidyltransferase resulting in the release of a CDP-diacylglycerol (CDP-DG). The resulting compound reacts with a glycerol 3-phosphate through a CDP-diacylglycerol-glycerol-3-phosphate 3-phosphatidyltransferase resulting in the release of cytidine monophosphate and phosphatidylglycerophosphate (PGP). PGP reacts with phosphatidylglycerophosphatase GEP4 resulting in the release of phosphatidylglycerol (PG). PG reacts with a CDP-DG through a cardiolipin synthase resulting in the release of CL and cytidine monophosphate. Cardiolipin remodelling begins with the removal of an acyl chain to form 1-monolysocardiolipin (1-MLCL) via the lipase Cld1p. This is followed by the enzyme Taz1p transferring an acyl chain from a phospholipid (e.g. phosphatidylcholine) to reform cardiolipin.

Reactions and transport:
1. Hydrogen Ion + Glycerone phosphate + NADPH => NADP + Glycerol 3-phosphate
2. (2E)-Hexadecenoyl-CoA + Glycerol 3-phosphate => Coenzyme A + 1-palmitoylglycerol 3-phosphate; catalyst: Glycerol-3-phosphate O-acyltransferase (GPT2, SCT1)
3. Palmityl-CoA + 1-palmitoylglycerol 3-phosphate => Coenzyme A + PA(14:1(11Z)/18:0); catalyst: oleoyl-CoA: lysophosphatidate acyltransferase (LOA1, ALE1, TGL4, SLC1, TGL5)
4. Transport: PA(14:1(11Z)/18:0) [Endoplasmic Reticulum] => PA(14:1(11Z)/18:0) [Mitochondrial Outer Membrane]; transporter: ERMES COMPLEX (MMM1, MDM12, MDM10, MDM34)
5. Transport: PA(14:1(11Z)/18:0) [Mitochondrial Outer Membrane] => PA(14:1(11Z)/18:0) [Inner Membrane]; transporter: Ups1/Mdm35p heterodimer (UPS1, MDM35)
6. Cytidine triphosphate + Hydrogen Ion + PA(14:1(11Z)/18:0) => CDP-DG(14:1(11Z)/18:0) + Pyrophosphate; catalyst: Phosphatidate cytidylyltransferase (CDS1, TAM41); EC 2.7.7.41
7. CDP-DG(14:1(11Z)/18:0) + Glycerol 3-phosphate => Cytidine monophosphate + Hydrogen Ion + PGP(14:1(11Z)/18:0); catalyst: CDP-diacylglycerol--glycerol-3-phosphate 3-phosphatidyltransferase (PGS1); EC 2.7.8.5
8. Water + PGP(14:1(11Z)/18:0) => PG(14:1(11Z)/18:0) + Phosphate; catalyst: Phosphatidylglycerophosphatase GEP4, mitochondrial (GEP4); EC 3.1.3.27
9. PG(14:1(11Z)/18:0) + CDP-DG(18:1(11Z)/20:1(11Z)) => Cytidine monophosphate + Hydrogen Ion + CL(14:1(11Z)/18:0/18:1(11Z)/20:1(11Z)); catalyst: Cardiolipin synthase (CMP-forming) (CRD1); EC 2.7.8.41
10. CL(14:1(11Z)/18:0/18:1(11Z)/20:1(11Z)) => CL(14:1(11Z)/18:0/18:1(11Z)/20:1(11Z)) (the change is not specified)
11. CL(14:1(11Z)/18:0/18:1(11Z)/20:1(11Z)) => 1-MLCL(0:0/16:0/16:0/16:0); catalyst: lipase Cldp1 (CENPK1137D_3078)
12. 1-MLCL(0:0/16:0/16:0/16:0) => 2-MLCL(16:0/16:0/16:0/0:0)
13. 2-MLCL(16:0/16:0/16:0/0:0) => 2-MLCL(16:0/16:0/16:0/0:0) (the change is not specified)
14. 2-MLCL(16:0/16:0/16:0/0:0) => CL(14:1(11Z)/18:0/18:1(11Z)/20:1(11Z)); catalyst: transacylase Taz1p (CENPK1137D_1833)

Proteins:
Glycerol-3-phosphate O-acyltransferase 2 (GPT2, P36148); Glycerol-3-phosphate O-acyltransferase 1 (SCT1, P32784); acyl-CoA:lyso-phospholipid acyltransferase (ALE1, Q08548); Probable 1-acyl-sn-glycerol-3-phosphate acyltransferase (SLC1, P33333); Lipase 4 (TGL4, P36165); Lysophosphatidic acid:oleoyl-CoA acyltransferase 1 (LOA1, Q06508); Lipase 5 (TGL5, Q12043); CDP-diacylglycerol--glycerol-3-phosphate 3-phosphatidyltransferase (PGS1, P25578); Phosphatidate cytidylyltransferase, mitochondrial (TAM41, P53230); Phosphatidylglycerophosphatase GEP4, mitochondrial (GEP4, P38812); Protein UPS1, mitochondrial (UPS1, Q05776); Mitochondrial distribution and morphology protein 34 (MDM34, P53083); Phosphatidate cytidylyltransferase (CDS1, P38221); Mitochondrial distribution and morphology protein 35 (MDM35, O60200); Maintenance of mitochondrial morphology protein 1 (MMM1, P41800); Mitochondrial distribution and morphology protein 10 (MDM10, P18409); Mitochondrial distribution and morphology protein 12 (MDM12, Q92328); Cardiolipin synthase (CMP-forming) (CRD1, Q07560); lipase Cldp1 (CENPK1137D_3078, N1P9W4); transacylase Taz1p (CENPK1137D_1833, N1NWI7)

Metabolites:
(2E)-Hexadecenoyl-CoA; 1-MLCL(0:0/16:0/16:0/16:0); 1-palmitoylglycerol 3-phosphate; 2-MLCL(16:0/16:0/16:0/0:0); CDP-DG(14:1(11Z)/18:0); CDP-DG(18:1(11Z)/20:1(11Z)); CL(14:1(11Z)/18:0/18:1(11Z)/20:1(11Z)); Coenzyme A; Cytidine monophosphate; Cytidine triphosphate; Glycerol 3-phosphate; Glycerone phosphate; Hydrogen Ion; NADP; NADPH; PA(14:1(11Z)/18:0); PG(14:1(11Z)/18:0); PGP(14:1(11Z)/18:0); Palmityl-CoA; Phosphate; Pyrophosphate; Water

References:
PMID 8196651, PMID 7961476, PMID 15210723, PMID 7476212, PMID 8789261, PMID 9169874, PMID 11544256, PMID 8196765, PMID 24374639, PMID 7608137, PMID 1332308, PMID 8972579, PMID 8203164